Nucleotide metabolism in Homo sapiens (part 2 of 2)
Subsystem of ecModel_batch (SysBioChalmers/EnzymeConstrained_humanModels), a genome-scale metabolic model of Homo sapiens. It holds 428 reactions and 134 genes.

205. (reversible) (No1)
   dCMP [nucleus] + GTP [nucleus] + 3.8052e-06 prot_P30085 [extracellular] => dCDP [nucleus] + GDP [nucleus]
   Genes: CMPK1

206. (No1)
   dCDP [nucleus] + GDP [nucleus] + 7.3099e-06 prot_P30085 [extracellular] => dCMP [nucleus] + GTP [nucleus]
   Genes: CMPK1

207. (No1)
   CDP [nucleus] + dCDP [nucleus] + 1.4775e-06 prot_P30085 [extracellular] => CMP [nucleus] + dCTP [nucleus]
   Genes: CMPK1

208. (reversible) (No1)
   dCTP [nucleus] + UMP [nucleus] + 1.4775e-06 prot_P30085 [extracellular] => dCDP [nucleus] + UDP [nucleus]
   Genes: CMPK1

209. (reversible) (arm)
   ATP + dCDP => pmet_HMR_7891_REV  (nucleus)
   Genes: NME1-NME2 or NME1 or NME2

210. (reversible) (No1)
   1.0522e-06 prot_P15531 [extracellular] + pmet_HMR_7891_REV [nucleus] => ADP [nucleus] + dCTP [nucleus]
   Genes: NME1

211. (reversible) (No1)
   CMP [nucleus] + dCTP [nucleus] + 2.1368e-06 prot_P30085 [extracellular] => CDP [nucleus] + dCDP [nucleus]
   Genes: CMPK1

212. (reversible) (arm)
   ATP + CDP => pmet_HMR_7885_REV  (nucleus)
   Genes: NME1-NME2 or NME1 or NME2

213. (reversible) (No1)
   1.0522e-06 prot_P15531 [extracellular] + pmet_HMR_7885_REV [nucleus] => ADP [nucleus] + CTP [nucleus]
   Genes: NME1

214. (reversible) (No2)
   1.0522e-06 prot_P22392 [extracellular] + pmet_HMR_7885_REV [nucleus] => ADP [nucleus] + CTP [nucleus]
   Genes: NME2

215. (reversible) (No2)
   1.0522e-06 prot_P22392 [extracellular] + pmet_HMR_7891_REV [nucleus] => ADP [nucleus] + dCTP [nucleus]
   Genes: NME2

216. (reversible) (No1)
   CMP [nucleus] + UTP [nucleus] + 2.1368e-06 prot_P30085 [extracellular] => CDP [nucleus] + UDP [nucleus]
   Genes: CMPK1

217. (reversible) (No2)
   1.0522e-06 prot_P22392 [extracellular] + pmet_HMR_7892_REV [nucleus] => ADP [nucleus] + dATP [nucleus]
   Genes: NME2

218. (reversible) (No1)
   GTP [nucleus] + UMP [nucleus] + 1.4775e-06 prot_P30085 [extracellular] => GDP [nucleus] + UDP [nucleus]
   Genes: CMPK1

219. (reversible) (No1)
   ATP [nucleus] + UMP [nucleus] + 1.4775e-06 prot_P30085 [extracellular] => ADP [nucleus] + UDP [nucleus]
   Genes: CMPK1

220. (No2)
   1.9841e-07 prot_P22392 [extracellular] + pmet_HMR_7892 [nucleus] => ATP [nucleus] + dADP [nucleus]
   Genes: NME2

221. (No2)
   1.9841e-07 prot_P22392 [extracellular] + pmet_HMR_7891 [nucleus] => ATP [nucleus] + dCDP [nucleus]
   Genes: NME2

222. (reversible) (arm)
   ATP + dGDP => pmet_HMR_7888_REV  (nucleus)
   Genes: NME1-NME2 or NME1 or NME2

223. (reversible) (No1)
   1.0522e-06 prot_P15531 [extracellular] + pmet_HMR_7888_REV [nucleus] => ADP [nucleus] + dGTP [nucleus]
   Genes: NME1

224. (reversible) (No1)
   CMP [nucleus] + dGTP [nucleus] + 2.1368e-06 prot_P30085 [extracellular] => CDP [nucleus] + dGDP [nucleus]
   Genes: CMPK1

225. (reversible) (No2)
   1.0522e-06 prot_P22392 [extracellular] + pmet_HMR_7888_REV [nucleus] => ADP [nucleus] + dGTP [nucleus]
   Genes: NME2

226. (No2)
   1.9841e-07 prot_P22392 [extracellular] + pmet_HMR_7888 [nucleus] => ATP [nucleus] + dGDP [nucleus]
   Genes: NME2

227. (No2)
   1.213e-06 prot_P22392 [extracellular] + pmet_HMR_7885 [nucleus] => ATP [nucleus] + CDP [nucleus]
   Genes: NME2

228. (No1)
   GDP [cytosol] + UDP [cytosol] + 7.3099e-06 prot_P30085 [extracellular] => GTP [cytosol] + UMP [cytosol]
   Genes: CMPK1

229. (No1)
   GDP [nucleus] + UDP [nucleus] + 7.3099e-06 prot_P30085 [extracellular] => GTP [nucleus] + UMP [nucleus]
   Genes: CMPK1

230. (No1)
   ADP [mitochondria] + UDP [mitochondria] + 1.4775e-06 prot_Q5EBM0 [extracellular] => ATP [mitochondria] + UMP [mitochondria]
   Genes: CMPK2

231. (arm)
   H2O + UMP => pmet_HMR_7717  (mitochondria)
   Genes: NT5C2 or NT5C3A or NT5C or NT5E or NT5C3B or NT5M

232. (No1)
   9.6117e-07 prot_P49902 [extracellular] + pmet_HMR_7717 [mitochondria] => Pi [mitochondria] + uridine [mitochondria]
   Genes: NT5C2

233. (No2)
   9.6117e-07 prot_Q9H0P0 [extracellular] + pmet_HMR_7717 [mitochondria] => Pi [mitochondria] + uridine [mitochondria]
   Genes: NT5C3A

234. (No3)
   2.8607e-07 prot_Q8TCD5 [extracellular] + pmet_HMR_7717 [mitochondria] => Pi [mitochondria] + uridine [mitochondria]
   Genes: NT5C

235. (No4)
   9.6117e-07 prot_P21589 [extracellular] + pmet_HMR_7717 [mitochondria] => Pi [mitochondria] + uridine [mitochondria]
   Genes: NT5E

236. (No5)
   9.6117e-07 prot_Q969T7 [extracellular] + pmet_HMR_7717 [mitochondria] => Pi [mitochondria] + uridine [mitochondria]
   Genes: NT5C3B

237. (No6)
   2.8607e-07 prot_Q9NPB1 [extracellular] + pmet_HMR_7717 [mitochondria] => Pi [mitochondria] + uridine [mitochondria]
   Genes: NT5M

238. (reversible) (No1)
   ATP [mitochondria] + UMP [mitochondria] + 1.4775e-06 prot_Q5EBM0 [extracellular] => ADP [mitochondria] + UDP [mitochondria]
   Genes: CMPK2

239. (No1)
   ADP [nucleus] + UDP [nucleus] + 1.4775e-06 prot_P30085 [extracellular] => ATP [nucleus] + UMP [nucleus]
   Genes: CMPK1

240. (arm)
   ADP + GTP => pmet_HMR_7882  (nucleus)
   Genes: NME1-NME2 or NME1 or NME2

241. (No1)
   5.623e-06 prot_P15531 [extracellular] + pmet_HMR_7882 [nucleus] => ATP [nucleus] + GDP [nucleus]
   Genes: NME1

242. (No2)
   5.623e-06 prot_P22392 [extracellular] + pmet_HMR_7882 [nucleus] => ATP [nucleus] + GDP [nucleus]
   Genes: NME2

243. (arm)
   cGMP + H2O => pmet_HMR_8083  (nucleus)
   Genes: PDE4A or PDE8A or ENSG00000112541 or PDE4D or IL18BP or PDE5A or PDE6D or PDE9A or PDE7B or PDE4B or PDE6G or PDE2A or PDE7A

244. (No1)
   0.00023343 prot_P27815 [extracellular] + pmet_HMR_8083 [nucleus] => GMP [nucleus] + H+ [nucleus]
   Genes: PDE4A

245. (No2)
   0.00023343 prot_O60658 [extracellular] + pmet_HMR_8083 [nucleus] => GMP [nucleus] + H+ [nucleus]
   Genes: PDE8A

246. (No3)
   0.00012626 prot_Q9Y233 [extracellular] + pmet_HMR_8083 [nucleus] => GMP [nucleus] + H+ [nucleus]
   Genes: ENSG00000112541

247. (No4)
   0.00023343 prot_Q08499 [extracellular] + pmet_HMR_8083 [nucleus] => GMP [nucleus] + H+ [nucleus]
   Genes: PDE4D

248. (No5)
   0.00012626 prot_O95998 [extracellular] + pmet_HMR_8083 [nucleus] => GMP [nucleus] + H+ [nucleus]
   Genes: IL18BP

249. (No6)
   0.00012626 prot_O76074 [extracellular] + pmet_HMR_8083 [nucleus] => GMP [nucleus] + H+ [nucleus]
   Genes: PDE5A

250. (No7)
   0.00012626 prot_O43924 [extracellular] + pmet_HMR_8083 [nucleus] => GMP [nucleus] + H+ [nucleus]
   Genes: PDE6D

251. (No8)
   0.00012626 prot_O76083 [extracellular] + pmet_HMR_8083 [nucleus] => GMP [nucleus] + H+ [nucleus]
   Genes: PDE9A

252. (No9)
   0.00023343 prot_Q9NP56 [extracellular] + pmet_HMR_8083 [nucleus] => GMP [nucleus] + H+ [nucleus]
   Genes: PDE7B

253. (No10)
   0.00023343 prot_Q07343 [extracellular] + pmet_HMR_8083 [nucleus] => GMP [nucleus] + H+ [nucleus]
   Genes: PDE4B

254. (No11)
   0.00012626 prot_P18545 [extracellular] + pmet_HMR_8083 [nucleus] => GMP [nucleus] + H+ [nucleus]
   Genes: PDE6G

255. (No12)
   4.1646e-07 prot_O00408 [extracellular] + pmet_HMR_8083 [nucleus] => GMP [nucleus] + H+ [nucleus]
   Genes: PDE2A

256. (No13)
   0.00023343 prot_Q13946 [extracellular] + pmet_HMR_8083 [nucleus] => GMP [nucleus] + H+ [nucleus]
   Genes: PDE7A

257. (arm)
   cGMP + H2O => pmet_HMR_8085  (Golgi apparatus)
   Genes: PDE4A or PDE8A or ENSG00000112541 or PDE4D or IL18BP or PDE5A or PDE6D or PDE9A or PDE7B or PDE4B or PDE6G or PDE2A or PDE7A

258. (No1)
   0.00023343 prot_P27815 [extracellular] + pmet_HMR_8085 [Golgi apparatus] => GMP [Golgi apparatus] + H+ [Golgi apparatus]
   Genes: PDE4A

259. (No2)
   0.00023343 prot_O60658 [extracellular] + pmet_HMR_8085 [Golgi apparatus] => GMP [Golgi apparatus] + H+ [Golgi apparatus]
   Genes: PDE8A

260. (No3)
   0.00012626 prot_Q9Y233 [extracellular] + pmet_HMR_8085 [Golgi apparatus] => GMP [Golgi apparatus] + H+ [Golgi apparatus]
   Genes: ENSG00000112541

261. (No4)
   0.00023343 prot_Q08499 [extracellular] + pmet_HMR_8085 [Golgi apparatus] => GMP [Golgi apparatus] + H+ [Golgi apparatus]
   Genes: PDE4D

262. (No5)
   0.00012626 prot_O95998 [extracellular] + pmet_HMR_8085 [Golgi apparatus] => GMP [Golgi apparatus] + H+ [Golgi apparatus]
   Genes: IL18BP

263. (No6)
   0.00012626 prot_O76074 [extracellular] + pmet_HMR_8085 [Golgi apparatus] => GMP [Golgi apparatus] + H+ [Golgi apparatus]
   Genes: PDE5A

264. (No7)
   0.00012626 prot_O43924 [extracellular] + pmet_HMR_8085 [Golgi apparatus] => GMP [Golgi apparatus] + H+ [Golgi apparatus]
   Genes: PDE6D

265. (No8)
   0.00012626 prot_O76083 [extracellular] + pmet_HMR_8085 [Golgi apparatus] => GMP [Golgi apparatus] + H+ [Golgi apparatus]
   Genes: PDE9A

266. (No9)
   0.00023343 prot_Q9NP56 [extracellular] + pmet_HMR_8085 [Golgi apparatus] => GMP [Golgi apparatus] + H+ [Golgi apparatus]
   Genes: PDE7B

267. (No10)
   0.00023343 prot_Q07343 [extracellular] + pmet_HMR_8085 [Golgi apparatus] => GMP [Golgi apparatus] + H+ [Golgi apparatus]
   Genes: PDE4B

268. (No11)
   0.00012626 prot_P18545 [extracellular] + pmet_HMR_8085 [Golgi apparatus] => GMP [Golgi apparatus] + H+ [Golgi apparatus]
   Genes: PDE6G

269. (No12)
   4.1646e-07 prot_O00408 [extracellular] + pmet_HMR_8085 [Golgi apparatus] => GMP [Golgi apparatus] + H+ [Golgi apparatus]
   Genes: PDE2A

270. (No13)
   0.00023343 prot_Q13946 [extracellular] + pmet_HMR_8085 [Golgi apparatus] => GMP [Golgi apparatus] + H+ [Golgi apparatus]
   Genes: PDE7A

271. (arm)
   cAMP + H2O => pmet_HMR_8087  (Golgi apparatus)
   Genes: PDE4A or PDE8A or ENSG00000112541 or PDE4D or IL18BP or PDE5A or PDE6D or PDE9A or PDE7B or PDE4B or PDE6G or PDE2A or PDE7A

272. (No1)
   4.1459e-05 prot_P27815 [extracellular] + pmet_HMR_8087 [Golgi apparatus] => AMP [Golgi apparatus] + H+ [Golgi apparatus]
   Genes: PDE4A

273. (No2)
   4.1459e-05 prot_O60658 [extracellular] + pmet_HMR_8087 [Golgi apparatus] => AMP [Golgi apparatus] + H+ [Golgi apparatus]
   Genes: PDE8A

274. (No3)
   4.8991e-07 prot_Q9Y233 [extracellular] + pmet_HMR_8087 [Golgi apparatus] => AMP [Golgi apparatus] + H+ [Golgi apparatus]
   Genes: ENSG00000112541

275. (No4)
   4.1459e-05 prot_Q08499 [extracellular] + pmet_HMR_8087 [Golgi apparatus] => AMP [Golgi apparatus] + H+ [Golgi apparatus]
   Genes: PDE4D

276. (No5)
   4.1459e-05 prot_O95998 [extracellular] + pmet_HMR_8087 [Golgi apparatus] => AMP [Golgi apparatus] + H+ [Golgi apparatus]
   Genes: IL18BP

277. (No6)
   6.3131e-08 prot_O76074 [extracellular] + pmet_HMR_8087 [Golgi apparatus] => AMP [Golgi apparatus] + H+ [Golgi apparatus]
   Genes: PDE5A

278. (No7)
   4.1459e-05 prot_O43924 [extracellular] + pmet_HMR_8087 [Golgi apparatus] => AMP [Golgi apparatus] + H+ [Golgi apparatus]
   Genes: PDE6D

279. (No8)
   6.3131e-08 prot_O76083 [extracellular] + pmet_HMR_8087 [Golgi apparatus] => AMP [Golgi apparatus] + H+ [Golgi apparatus]
   Genes: PDE9A

280. (No9)
   4.1459e-05 prot_Q9NP56 [extracellular] + pmet_HMR_8087 [Golgi apparatus] => AMP [Golgi apparatus] + H+ [Golgi apparatus]
   Genes: PDE7B

281. (No10)
   4.1459e-05 prot_Q07343 [extracellular] + pmet_HMR_8087 [Golgi apparatus] => AMP [Golgi apparatus] + H+ [Golgi apparatus]
   Genes: PDE4B

282. (No11)
   6.3131e-08 prot_P18545 [extracellular] + pmet_HMR_8087 [Golgi apparatus] => AMP [Golgi apparatus] + H+ [Golgi apparatus]
   Genes: PDE6G

283. (No12)
   4.8991e-07 prot_O00408 [extracellular] + pmet_HMR_8087 [Golgi apparatus] => AMP [Golgi apparatus] + H+ [Golgi apparatus]
   Genes: PDE2A

284. (No13)
   4.1459e-05 prot_Q13946 [extracellular] + pmet_HMR_8087 [Golgi apparatus] => AMP [Golgi apparatus] + H+ [Golgi apparatus]
   Genes: PDE7A

285. (arm)
   ADP-glucose + H2O => pmet_HMR_8443  (cytosol)
   Genes: NUDT5 or ADPRM or NUDT9

286. (No1)
   1.9984e-06 prot_Q9UKK9 [extracellular] + pmet_HMR_8443 [cytosol] => AMP [cytosol] + glucose-1-phosphate [cytosol] + 2 H+ [cytosol]
   Genes: NUDT5

287. (No2)
   1.298e-06 prot_Q3LIE5 [extracellular] + pmet_HMR_8443 [cytosol] => AMP [cytosol] + glucose-1-phosphate [cytosol] + 2 H+ [cytosol]
   Genes: ADPRM

288. (No3)
   3.0525e-05 prot_Q9BW91 [extracellular] + pmet_HMR_8443 [cytosol] => AMP [cytosol] + glucose-1-phosphate [cytosol] + 2 H+ [cytosol]
   Genes: NUDT9

289. (arm)
   ADP-mannose + H2O => pmet_HMR_8444  (cytosol)
   Genes: NUDT5 or ADPRM or NUDT9

290. (No1)
   2.8345e-06 prot_Q9UKK9 [extracellular] + pmet_HMR_8444 [cytosol] => AMP [cytosol] + 2 H+ [cytosol] + mannose-1-phosphate [cytosol]
   Genes: NUDT5

291. (No2)
   1.1574e-06 prot_Q3LIE5 [extracellular] + pmet_HMR_8444 [cytosol] => AMP [cytosol] + 2 H+ [cytosol] + mannose-1-phosphate [cytosol]
   Genes: ADPRM

292. (No3)
   4.6296e-06 prot_Q9BW91 [extracellular] + pmet_HMR_8444 [cytosol] => AMP [cytosol] + 2 H+ [cytosol] + mannose-1-phosphate [cytosol]
   Genes: NUDT9

293. (arm)
   ATP + cytidine => pmet_HMR_8445  (mitochondria)
   Genes: UCK1 or UCK2 or UCKL1

294. (No1)
   8.6806e-05 prot_Q9HA47 [extracellular] + pmet_HMR_8445 [mitochondria] => ADP [mitochondria] + CMP [mitochondria] + H+ [mitochondria]
   Genes: UCK1

295. (No2)
   8.6806e-05 prot_Q9BZX2 [extracellular] + pmet_HMR_8445 [mitochondria] => ADP [mitochondria] + CMP [mitochondria] + H+ [mitochondria]
   Genes: UCK2

296. (No3)
   8.6806e-05 prot_Q9NWZ5 [extracellular] + pmet_HMR_8445 [mitochondria] => ADP [mitochondria] + CMP [mitochondria] + H+ [mitochondria]
   Genes: UCKL1

297. (No1)
   deoxyadenosine + H2O + 1.5432e-06 prot_P00813 => deoxyinosine + NH3  (extracellular)
   Genes: ADA

298. (arm)
   ATP + 2 H2O => pmet_HMR_8474  (extracellular)
   Genes: ENTPD3 or CANT1 or ENTPD5 or ENTPD4 or ENTPD6

299. (No1)
   3.23e-07 prot_O75355 + pmet_HMR_8474 => AMP + 2 H+ + 2 Pi  (extracellular)
   Genes: ENTPD3

300. (No2)
   1.1671e-06 prot_Q8WVQ1 + pmet_HMR_8474 => AMP + 2 H+ + 2 Pi  (extracellular)
   Genes: CANT1

301. (No3)
   7.2527e-08 prot_O75356 + pmet_HMR_8474 => AMP + 2 H+ + 2 Pi  (extracellular)
   Genes: ENTPD5

302. (No4)
   1.1671e-06 prot_Q9Y227 + pmet_HMR_8474 => AMP + 2 H+ + 2 Pi  (extracellular)
   Genes: ENTPD4

303. (No5)
   1.1671e-06 prot_O75354 + pmet_HMR_8474 => AMP + 2 H+ + 2 Pi  (extracellular)
   Genes: ENTPD6

304. (arm)
   H+ + NADPH + oxidized thioredoxin => pmet_HMR_8482  (mitochondria)
   Genes: TXNRD2 or TXNRD3 or TXNRD1

305. (No1)
   8.3417e-06 prot_Q9NNW7 [extracellular] + pmet_HMR_8482 [mitochondria] => NADP+ [mitochondria] + thioredoxin [mitochondria]
   Genes: TXNRD2

306. (No2)
   8.3417e-06 prot_Q86VQ6 [extracellular] + pmet_HMR_8482 [mitochondria] => NADP+ [mitochondria] + thioredoxin [mitochondria]
   Genes: TXNRD3

307. (No3)
   8.3417e-06 prot_Q16881 [extracellular] + pmet_HMR_8482 [mitochondria] => NADP+ [mitochondria] + thioredoxin [mitochondria]
   Genes: TXNRD1

308. (arm)
   H2O + UDP => pmet_HMR_8485  (Golgi apparatus)
   Genes: CANT1 or ENTPD4 or ENTPD6

309. (No1)
   1.1671e-06 prot_Q8WVQ1 [extracellular] + pmet_HMR_8485 [Golgi apparatus] => H+ [Golgi apparatus] + Pi [Golgi apparatus] + UMP [Golgi apparatus]
   Genes: CANT1

310. (No2)
   1.1671e-06 prot_Q9Y227 [extracellular] + pmet_HMR_8485 [Golgi apparatus] => H+ [Golgi apparatus] + Pi [Golgi apparatus] + UMP [Golgi apparatus]
   Genes: ENTPD4

311. (No3)
   1.1671e-06 prot_O75354 [extracellular] + pmet_HMR_8485 [Golgi apparatus] => H+ [Golgi apparatus] + Pi [Golgi apparatus] + UMP [Golgi apparatus]
   Genes: ENTPD6

312. (arm)
   H2O + UMP => pmet_HMR_8487  (extracellular)
   Genes: NT5C3A or NT5E

313. (No1)
   9.6117e-07 prot_Q9H0P0 + pmet_HMR_8487 => Pi + uridine  (extracellular)
   Genes: NT5C3A

314. (No2)
   9.6117e-07 prot_P21589 + pmet_HMR_8487 => Pi + uridine  (extracellular)
   Genes: NT5E

315. (No1)
   H2O [cytosol] + XTP [cytosol] + 4.2735e-07 prot_Q9BY32 [extracellular] => H+ [cytosol] + PPi [cytosol] + xanthosine-5-phosphate [cytosol]
   Genes: ITPA

316. (No1)
   H2O [cytosol] + ITP [cytosol] + 4.2735e-07 prot_Q9BY32 [extracellular] => H+ [cytosol] + IMP [cytosol] + PPi [cytosol]
   Genes: ITPA

317. (reversible) (No1)
   CMP [cytosol] + GTP [cytosol] + 2.1368e-06 prot_P30085 [extracellular] => CDP [cytosol] + GDP [cytosol]
   Genes: CMPK1

318. (reversible) (No1)
   ATP [cytosol] + CMP [cytosol] + 2.1368e-06 prot_P30085 [extracellular] => ADP [cytosol] + CDP [cytosol]
   Genes: CMPK1

319. (reversible) (No1)
   AMP [mitochondria] + GTP [mitochondria] + 2.3742e-06 prot_Q9UIJ7 [extracellular] => ADP [mitochondria] + GDP [mitochondria]
   Genes: AK3

320. (reversible) (arm)
   ATP + GDP => pmet_HMR_7882_REV  (nucleus)
   Genes: NME1-NME2 or NME1 or NME2

321. (reversible) (No1)
   1.0522e-06 prot_P15531 [extracellular] + pmet_HMR_7882_REV [nucleus] => ADP [nucleus] + GTP [nucleus]
   Genes: NME1

322. (reversible) (No2)
   1.0522e-06 prot_P22392 [extracellular] + pmet_HMR_7882_REV [nucleus] => ADP [nucleus] + GTP [nucleus]
   Genes: NME2

323. (reversible) (arm)
   ATP + UDP => pmet_HMR_7883_REV  (mitochondria)
   Genes: NME1-NME2 or NME3 or NME4 or NME7 or AK9 or NME6 or NME1 or NME2

324. (reversible) (No1)
   1.0522e-06 prot_Q13232 [extracellular] + pmet_HMR_7883_REV [mitochondria] => ADP [mitochondria] + UTP [mitochondria]
   Genes: NME3

325. (arm)
   ADP + UTP => pmet_HMR_7883  (mitochondria)
   Genes: NME1-NME2 or NME3 or NME4 or NME7 or AK9 or NME6 or NME1 or NME2

326. (No1)
   1.9841e-07 prot_Q13232 [extracellular] + pmet_HMR_7883 [mitochondria] => ATP [mitochondria] + UDP [mitochondria]
   Genes: NME3

327. (No2)
   1.9841e-07 prot_O00746 [extracellular] + pmet_HMR_7883 [mitochondria] => ATP [mitochondria] + UDP [mitochondria]
   Genes: NME4

328. (No3)
   1.9841e-07 prot_Q9Y5B8 [extracellular] + pmet_HMR_7883 [mitochondria] => ATP [mitochondria] + UDP [mitochondria]
   Genes: NME7

329. (No4)
   5.5556e-07 prot_Q5TCS8 [extracellular] + pmet_HMR_7883 [mitochondria] => ATP [mitochondria] + UDP [mitochondria]
   Genes: AK9

330. (No5)
   1.9841e-07 prot_O75414 [extracellular] + pmet_HMR_7883 [mitochondria] => ATP [mitochondria] + UDP [mitochondria]
   Genes: NME6

331. (No6)
   1.9841e-07 prot_P15531 [extracellular] + pmet_HMR_7883 [mitochondria] => ATP [mitochondria] + UDP [mitochondria]
   Genes: NME1

332. (No7)
   1.9841e-07 prot_P22392 [extracellular] + pmet_HMR_7883 [mitochondria] => ATP [mitochondria] + UDP [mitochondria]
   Genes: NME2

333. (reversible) (No2)
   1.0522e-06 prot_O00746 [extracellular] + pmet_HMR_7883_REV [mitochondria] => ADP [mitochondria] + UTP [mitochondria]
   Genes: NME4

334. (reversible) (No3)
   1.0522e-06 prot_Q9Y5B8 [extracellular] + pmet_HMR_7883_REV [mitochondria] => ADP [mitochondria] + UTP [mitochondria]
   Genes: NME7

335. (reversible) (No4)
   1.0522e-06 prot_Q5TCS8 [extracellular] + pmet_HMR_7883_REV [mitochondria] => ADP [mitochondria] + UTP [mitochondria]
   Genes: AK9

336. (reversible) (No5)
   1.0522e-06 prot_O75414 [extracellular] + pmet_HMR_7883_REV [mitochondria] => ADP [mitochondria] + UTP [mitochondria]
   Genes: NME6

337. (reversible) (No6)
   1.0522e-06 prot_P15531 [extracellular] + pmet_HMR_7883_REV [mitochondria] => ADP [mitochondria] + UTP [mitochondria]
   Genes: NME1

338. (reversible) (No7)
   1.0522e-06 prot_P22392 [extracellular] + pmet_HMR_7883_REV [mitochondria] => ADP [mitochondria] + UTP [mitochondria]
   Genes: NME2

339. (reversible) (arm)
   ATP + UDP => pmet_HMR_7884_REV  (nucleus)
   Genes: NME1-NME2 or NME1 or NME2

340. (reversible) (No1)
   1.0522e-06 prot_P15531 [extracellular] + pmet_HMR_7884_REV [nucleus] => ADP [nucleus] + UTP [nucleus]
   Genes: NME1

341. (reversible) (No2)
   1.0522e-06 prot_P22392 [extracellular] + pmet_HMR_7884_REV [nucleus] => ADP [nucleus] + UTP [nucleus]
   Genes: NME2

342. (reversible) (No1)
   ATP [nucleus] + CMP [nucleus] + 2.1368e-06 prot_P30085 [extracellular] => ADP [nucleus] + CDP [nucleus]
   Genes: CMPK1

343. (reversible) (No1)
   CMP [nucleus] + GTP [nucleus] + 2.1368e-06 prot_P30085 [extracellular] => CDP [nucleus] + GDP [nucleus]
   Genes: CMPK1

344. (No1)
   ATP [mitochondria] + dUMP [mitochondria] + 5.787e-05 prot_P23919 [extracellular] => ADP [mitochondria] + dUDP [mitochondria]
   Genes: DTYMK

345. (No1)
   ATP [cytosol] + deoxyuridine [cytosol] + 5.2411e-05 prot_P04183 [extracellular] => ADP [cytosol] + dUMP [cytosol] + H+ [cytosol]
   Genes: TK1

346. (No1)
   2-deoxy-D-ribose-1-phosphate [cytosol] + uracil [cytosol] + 6.5591e-05 prot_Q16831 [extracellular] => deoxyuridine [cytosol] + Pi [cytosol]
   Genes: UPP1

347. (reversible) (No1)
   deoxyuridine [cytosol] + Pi [cytosol] + 6.5591e-05 prot_Q16831 [extracellular] => 2-deoxy-D-ribose-1-phosphate [cytosol] + uracil [cytosol]
   Genes: UPP1

348. (No1)
   ATP [mitochondria] + deoxyuridine [mitochondria] + 5.2411e-05 prot_O00142 [extracellular] => ADP [mitochondria] + dUMP [mitochondria] + H+ [mitochondria]
   Genes: TK2

349. (arm)
   dUMP + H2O => pmet_HMR_6626  (mitochondria)
   Genes: NT5C or NT5M

350. (No1)
   2.8607e-07 prot_Q8TCD5 [extracellular] + pmet_HMR_6626 [mitochondria] => deoxyuridine [mitochondria] + Pi [mitochondria]
   Genes: NT5C

351. (No2)
   2.8607e-07 prot_Q9NPB1 [extracellular] + pmet_HMR_6626 [mitochondria] => deoxyuridine [mitochondria] + Pi [mitochondria]
   Genes: NT5M

352. (arm)
   ADP + dITP => pmet_HMR_7878  (cytosol)
   Genes: NME1-NME2 or NME3 or NME4 or NME7 or NME6 or NME1 or NME2

353. (No1)
   1.9841e-07 prot_Q13232 [extracellular] + pmet_HMR_7878 [cytosol] => ATP [cytosol] + dIDP [cytosol]
   Genes: NME3

354. (reversible) (arm)
   ATP + dIDP => pmet_HMR_7878_REV  (cytosol)
   Genes: NME1-NME2 or NME3 or NME4 or NME7 or NME6 or NME1 or NME2

355. (reversible) (No1)
   1.0522e-06 prot_Q13232 [extracellular] + pmet_HMR_7878_REV [cytosol] => ADP [cytosol] + dITP [cytosol]
   Genes: NME3

356. (No1)
   dITP [cytosol] + H2O [cytosol] + 4.2735e-07 prot_Q9BY32 [extracellular] => dIMP [cytosol] + H+ [cytosol] + PPi [cytosol]
   Genes: ITPA

357. (No1)
   dIMP [cytosol] + H2O [cytosol] + 2.8607e-07 prot_Q8TCD5 [extracellular] => deoxyinosine [cytosol] + Pi [cytosol]
   Genes: NT5C

358. (reversible) (No2)
   1.0522e-06 prot_O00746 [extracellular] + pmet_HMR_7878_REV [cytosol] => ADP [cytosol] + dITP [cytosol]
   Genes: NME4

359. (reversible) (No3)
   1.0522e-06 prot_Q9Y5B8 [extracellular] + pmet_HMR_7878_REV [cytosol] => ADP [cytosol] + dITP [cytosol]
   Genes: NME7

360. (reversible) (No4)
   1.0522e-06 prot_O75414 [extracellular] + pmet_HMR_7878_REV [cytosol] => ADP [cytosol] + dITP [cytosol]
   Genes: NME6

361. (reversible) (No5)
   1.0522e-06 prot_P15531 [extracellular] + pmet_HMR_7878_REV [cytosol] => ADP [cytosol] + dITP [cytosol]
   Genes: NME1

362. (reversible) (No6)
   1.0522e-06 prot_P22392 [extracellular] + pmet_HMR_7878_REV [cytosol] => ADP [cytosol] + dITP [cytosol]
   Genes: NME2

363. (No2)
   1.9841e-07 prot_O00746 [extracellular] + pmet_HMR_7878 [cytosol] => ATP [cytosol] + dIDP [cytosol]
   Genes: NME4

364. (No3)
   1.9841e-07 prot_Q9Y5B8 [extracellular] + pmet_HMR_7878 [cytosol] => ATP [cytosol] + dIDP [cytosol]
   Genes: NME7

365. (No4)
   1.9841e-07 prot_O75414 [extracellular] + pmet_HMR_7878 [cytosol] => ATP [cytosol] + dIDP [cytosol]
   Genes: NME6

366. (No5)
   1.9841e-07 prot_P15531 [extracellular] + pmet_HMR_7878 [cytosol] => ATP [cytosol] + dIDP [cytosol]
   Genes: NME1

367. (No6)
   1.9841e-07 prot_P22392 [extracellular] + pmet_HMR_7878 [cytosol] => ATP [cytosol] + dIDP [cytosol]
   Genes: NME2

368. (arm)
   ADP + dITP => pmet_HMR_7881  (nucleus)
   Genes: NME1-NME2 or NME1 or NME2

369. (No1)
   1.9841e-07 prot_P15531 [extracellular] + pmet_HMR_7881 [nucleus] => ATP [nucleus] + dIDP [nucleus]
   Genes: NME1

370. (reversible) (arm)
   ATP + dIDP => pmet_HMR_7881_REV  (nucleus)
   Genes: NME1-NME2 or NME1 or NME2

371. (reversible) (No1)
   1.0522e-06 prot_P15531 [extracellular] + pmet_HMR_7881_REV [nucleus] => ADP [nucleus] + dITP [nucleus]
   Genes: NME1

372. (reversible) (No2)
   1.0522e-06 prot_P22392 [extracellular] + pmet_HMR_7881_REV [nucleus] => ADP [nucleus] + dITP [nucleus]
   Genes: NME2

373. (No2)
   1.9841e-07 prot_P22392 [extracellular] + pmet_HMR_7881 [nucleus] => ATP [nucleus] + dIDP [nucleus]
   Genes: NME2

374. (arm)
   ADP + dTTP => pmet_HMR_7886  (mitochondria)
   Genes: NME1-NME2 or NME3 or NME4 or NME7 or AK9 or NME6 or NME1 or NME2

375. (No1)
   1.9841e-07 prot_Q13232 [extracellular] + pmet_HMR_7886 [mitochondria] => ATP [mitochondria] + dTDP [mitochondria]
   Genes: NME3

376. (reversible) (arm)
   ATP + dTDP => pmet_HMR_7886_REV  (mitochondria)
   Genes: NME1-NME2 or NME3 or NME4 or NME7 or AK9 or NME6 or NME1 or NME2

377. (reversible) (No1)
   2.0886e-05 prot_Q13232 [extracellular] + pmet_HMR_7886_REV [mitochondria] => ADP [mitochondria] + dTTP [mitochondria]
   Genes: NME3

378. (reversible) (No2)
   2.0886e-05 prot_O00746 [extracellular] + pmet_HMR_7886_REV [mitochondria] => ADP [mitochondria] + dTTP [mitochondria]
   Genes: NME4

379. (reversible) (No3)
   2.0886e-05 prot_Q9Y5B8 [extracellular] + pmet_HMR_7886_REV [mitochondria] => ADP [mitochondria] + dTTP [mitochondria]
   Genes: NME7

380. (reversible) (No4)
   2.0886e-05 prot_Q5TCS8 [extracellular] + pmet_HMR_7886_REV [mitochondria] => ADP [mitochondria] + dTTP [mitochondria]
   Genes: AK9

381. (reversible) (No5)
   2.0886e-05 prot_O75414 [extracellular] + pmet_HMR_7886_REV [mitochondria] => ADP [mitochondria] + dTTP [mitochondria]
   Genes: NME6

382. (reversible) (No6)
   2.0886e-05 prot_P15531 [extracellular] + pmet_HMR_7886_REV [mitochondria] => ADP [mitochondria] + dTTP [mitochondria]
   Genes: NME1

383. (reversible) (No7)
   2.0886e-05 prot_P22392 [extracellular] + pmet_HMR_7886_REV [mitochondria] => ADP [mitochondria] + dTTP [mitochondria]
   Genes: NME2

384. (No2)
   1.9841e-07 prot_O00746 [extracellular] + pmet_HMR_7886 [mitochondria] => ATP [mitochondria] + dTDP [mitochondria]
   Genes: NME4

385. (No3)
   1.9841e-07 prot_Q9Y5B8 [extracellular] + pmet_HMR_7886 [mitochondria] => ATP [mitochondria] + dTDP [mitochondria]
   Genes: NME7

386. (No4)
   5.5556e-07 prot_Q5TCS8 [extracellular] + pmet_HMR_7886 [mitochondria] => ATP [mitochondria] + dTDP [mitochondria]
   Genes: AK9

387. (No5)
   1.9841e-07 prot_O75414 [extracellular] + pmet_HMR_7886 [mitochondria] => ATP [mitochondria] + dTDP [mitochondria]
   Genes: NME6

388. (No6)
   1.9841e-07 prot_P15531 [extracellular] + pmet_HMR_7886 [mitochondria] => ATP [mitochondria] + dTDP [mitochondria]
   Genes: NME1

389. (No7)
   1.9841e-07 prot_P22392 [extracellular] + pmet_HMR_7886 [mitochondria] => ATP [mitochondria] + dTDP [mitochondria]
   Genes: NME2

390. (arm)
   ADP + dTTP => pmet_HMR_7887  (nucleus)
   Genes: NME1-NME2 or NME1 or NME2

391. (No1)
   1.9841e-07 prot_P15531 [extracellular] + pmet_HMR_7887 [nucleus] => ATP [nucleus] + dTDP [nucleus]
   Genes: NME1

392. (reversible) (arm)
   ATP + dTDP => pmet_HMR_7887_REV  (nucleus)
   Genes: NME1-NME2 or NME1 or NME2

393. (reversible) (No1)
   2.0886e-05 prot_P15531 [extracellular] + pmet_HMR_7887_REV [nucleus] => ADP [nucleus] + dTTP [nucleus]
   Genes: NME1

394. (reversible) (No2)
   2.0886e-05 prot_P22392 [extracellular] + pmet_HMR_7887_REV [nucleus] => ADP [nucleus] + dTTP [nucleus]
   Genes: NME2

395. (No2)
   1.9841e-07 prot_P22392 [extracellular] + pmet_HMR_7887 [nucleus] => ATP [nucleus] + dTDP [nucleus]
   Genes: NME2

396. (arm)
   ADP + dUTP => pmet_HMR_7889  (nucleus)
   Genes: NME1-NME2 or NME1 or NME2

397. (No1)
   1.9841e-07 prot_P15531 [extracellular] + pmet_HMR_7889 [nucleus] => ATP [nucleus] + dUDP [nucleus]
   Genes: NME1

398. (reversible) (arm)
   ATP + dUDP => pmet_HMR_7889_REV  (nucleus)
   Genes: NME1-NME2 or NME1 or NME2

399. (reversible) (No1)
   1.0522e-06 prot_P15531 [extracellular] + pmet_HMR_7889_REV [nucleus] => ADP [nucleus] + dUTP [nucleus]
   Genes: NME1

400. (No1)
   dUTP [nucleus] + H2O [nucleus] + 3.0292e-05 prot_P33316 [extracellular] => dUMP [nucleus] + H+ [nucleus] + PPi [nucleus]
   Genes: DUT

401. (reversible) (No2)
   1.0522e-06 prot_P22392 [extracellular] + pmet_HMR_7889_REV [nucleus] => ADP [nucleus] + dUTP [nucleus]
   Genes: NME2

402. (No2)
   1.9841e-07 prot_P22392 [extracellular] + pmet_HMR_7889 [nucleus] => ATP [nucleus] + dUDP [nucleus]
   Genes: NME2

403. (arm)
   ADP + dCTP => pmet_HMR_7890  (mitochondria)
   Genes: NME1-NME2 or NME3 or NME4 or NME7 or AK9 or NME6 or NME1 or NME2

404. (No1)
   1.9841e-07 prot_Q13232 [extracellular] + pmet_HMR_7890 [mitochondria] => ATP [mitochondria] + dCDP [mitochondria]
   Genes: NME3

405. (reversible) (arm)
   ATP + dCDP => pmet_HMR_7890_REV  (mitochondria)
   Genes: NME1-NME2 or NME3 or NME4 or NME7 or AK9 or NME6 or NME1 or NME2

406. (reversible) (No1)
   1.0522e-06 prot_Q13232 [extracellular] + pmet_HMR_7890_REV [mitochondria] => ADP [mitochondria] + dCTP [mitochondria]
   Genes: NME3

407. (reversible) (No2)
   1.0522e-06 prot_O00746 [extracellular] + pmet_HMR_7890_REV [mitochondria] => ADP [mitochondria] + dCTP [mitochondria]
   Genes: NME4

408. (reversible) (No3)
   1.0522e-06 prot_Q9Y5B8 [extracellular] + pmet_HMR_7890_REV [mitochondria] => ADP [mitochondria] + dCTP [mitochondria]
   Genes: NME7

409. (reversible) (No4)
   1.0522e-06 prot_Q5TCS8 [extracellular] + pmet_HMR_7890_REV [mitochondria] => ADP [mitochondria] + dCTP [mitochondria]
   Genes: AK9

410. (reversible) (No5)
   1.0522e-06 prot_O75414 [extracellular] + pmet_HMR_7890_REV [mitochondria] => ADP [mitochondria] + dCTP [mitochondria]
   Genes: NME6

411. (reversible) (No6)
   1.0522e-06 prot_P15531 [extracellular] + pmet_HMR_7890_REV [mitochondria] => ADP [mitochondria] + dCTP [mitochondria]
   Genes: NME1

412. (reversible) (No7)
   1.0522e-06 prot_P22392 [extracellular] + pmet_HMR_7890_REV [mitochondria] => ADP [mitochondria] + dCTP [mitochondria]
   Genes: NME2

413. (No2)
   1.9841e-07 prot_O00746 [extracellular] + pmet_HMR_7890 [mitochondria] => ATP [mitochondria] + dCDP [mitochondria]
   Genes: NME4

414. (No3)
   1.9841e-07 prot_Q9Y5B8 [extracellular] + pmet_HMR_7890 [mitochondria] => ATP [mitochondria] + dCDP [mitochondria]
   Genes: NME7

415. (No4)
   5.5556e-07 prot_Q5TCS8 [extracellular] + pmet_HMR_7890 [mitochondria] => ATP [mitochondria] + dCDP [mitochondria]
   Genes: AK9

416. (No5)
   1.9841e-07 prot_O75414 [extracellular] + pmet_HMR_7890 [mitochondria] => ATP [mitochondria] + dCDP [mitochondria]
   Genes: NME6

417. (No6)
   1.9841e-07 prot_P15531 [extracellular] + pmet_HMR_7890 [mitochondria] => ATP [mitochondria] + dCDP [mitochondria]
   Genes: NME1

418. (No7)
   1.9841e-07 prot_P22392 [extracellular] + pmet_HMR_7890 [mitochondria] => ATP [mitochondria] + dCDP [mitochondria]
   Genes: NME2

419. (arm)
   ADP + ITP => pmet_HMR_7893  (nucleus)
   Genes: NME1-NME2 or NME1 or NME2

420. (No1)
   1.9841e-07 prot_P15531 [extracellular] + pmet_HMR_7893 [nucleus] => ATP [nucleus] + IDP [nucleus]
   Genes: NME1

421. (reversible) (arm)
   ATP + IDP => pmet_HMR_7893_REV  (nucleus)
   Genes: NME1-NME2 or NME1 or NME2

422. (reversible) (No1)
   1.0522e-06 prot_P15531 [extracellular] + pmet_HMR_7893_REV [nucleus] => ADP [nucleus] + ITP [nucleus]
   Genes: NME1

423. (reversible) (No2)
   1.0522e-06 prot_P22392 [extracellular] + pmet_HMR_7893_REV [nucleus] => ADP [nucleus] + ITP [nucleus]
   Genes: NME2

424. (No2)
   1.9841e-07 prot_P22392 [extracellular] + pmet_HMR_7893 [nucleus] => ATP [nucleus] + IDP [nucleus]
   Genes: NME2

425. (No1)
   ADP [mitochondria] + dCMP [mitochondria] + H+ [mitochondria] + 8.5208e-05 prot_P27707 [extracellular] => ATP [mitochondria] + deoxycytidine [mitochondria]
   Genes: DCK

426. (reversible) (No1)
   ATP [mitochondria] + deoxycytidine [mitochondria] + 0.00069444 prot_P27707 [extracellular] => ADP [mitochondria] + dCMP [mitochondria] + H+ [mitochondria]
   Genes: DCK

427. (No1)
   adenosine [cytosol] + Pi [cytosol] + 0.0001634 prot_P00491 [extracellular] => adenine [cytosol] + ribose-1-phosphate [cytosol]
   Genes: PNP

428. (reversible) (No1)
   adenine [cytosol] + ribose-1-phosphate [cytosol] + 2.5253e-06 prot_P00491 [extracellular] => adenosine [cytosol] + Pi [cytosol]
   Genes: PNP